Porphyrin and chlorophyll metabolism in Arabidopsis thaliana
Subsystem of AraGEM (desmondlun/MOST), a genome-scale metabolic model of Arabidopsis thaliana. It holds 25 reactions and 24 genes.

1. phytochromobilin:ferredoxin oxidoreductase, chloroplast / phytochromobilin synthase (HY2), EC 1.3.7.4
   Biliverdin + Reduced ferredoxin -> (3Z)-Phytochromobilin + Oxidized ferredoxin  (cytosol)
   Genes: HY2

2. uroporphyrinogen decarboxylase, putative / UPD, putative, EC 4.1.1.37
   Uroporphyrinogen I -> Coproporphyrinogen I + 4 CO2_c  (cytosol)

3. porphobilinogen synthase, putative / delta-aminolevulinic acid dehydratase, putative, EC 4.2.1.24
   2 5-Aminolevulinate -> Porphobilinogen + 2 H2O_c  (cytosol)
   Genes: hemb2 or HEMB1

4. hydroxymethylbilane synthase (porphobilinogen deaminase, chloroplast) (pre-uroporphyrinogen synthase), EC 2.5.1.61
   4 Porphobilinogen + H2O_c -> Hydroxymethylbilane + 4 NH3_c  (cytosol)
   Genes: HEMC

5. 4.2.1.75
   Hydroxymethylbilane -> Uroporphyrinogen III + H2O_c  (cytosol)

6. magnesium-chelatase subunit chlD, chloroplast, putative / Mg-protoporphyrin IX chelatase, putative (CHLD), EC 6.6.1.1
   ATP_c + Protoporphyrin + Magnesium + H2O_c -> ADP_c + Orthophosphate_c + Magnesium protoporphyrin + 2 H+_c  (cytosol)
   Genes: ALB1 or CHLI1 or GUN5

7. protochlorophyllide reductase C, chloroplast / PCR C / NADPH-protochlorophyllide oxidoreductase C (PORC), EC 1.3.1.33
   Protochlorophyllide + NADPH + H+_c -> Chlorophyllide + NADP+  (cytosol)

8. chlorophyll synthetase, putative, EC 2.5.1.62
   Chlorophyllide + Phytyl diphosphate -> Chlorophyll a_c + Pyrophosphate_c  (cytosol)
   Genes: G4

9. coronatine-responsive protein / coronatine-induced protein 1 (CORI1), EC 3.1.1.14
   Chlorophyll a_c + H2O_c -> Chlorophyllide + Phytol  (cytosol)
   Genes: CLH1 or CLH2

10. glutamyl-tRNA reductase 2 / GluTR (HEMA2), EC 1.2.1.70
   L-Glutamyl-tRNA(Glu)_c + NADPH + H+_c -> (S)-4-Amino-5-oxopentanoate + tRNA(Glu)_c + NADP+  (cytosol)
   Genes: HEMA2 or HEMA1 or HEMA3

11. glutamate-1-semialdehyde 2,1-aminomutase 2 (GSA 2) / glutamate-1-semialdehyde aminotransferase 2 (GSA-AT 2), EC 5.4.3.8
   (S)-4-Amino-5-oxopentanoate -> 5-Aminolevulinate  (cytosol)
   Genes: GSA2 or GSA1

12. glutamate-tRNA ligase (glutamyl-tRNA synthetase) (GluRS), putative, EC 6.1.1.24
   tRNA(Glu)_c + L-Glutamate_c + ATP_c -> L-Glutamyl-tRNA(Glu)_c + Pyrophosphate_c + AMP_c  (cytosol)

13. dicarboxylate diiron protein, putative (Crd1), EC 1.14.13.81
   Magnesium protoporphyrin monomethyl ester + NADPH + H+_c + Oxygen_c <-> 13(1)-Hydroxy-magnesium-protoporphyrin IX 13-monomethyl ester + NADP+ + H2O_c  (cytosol)
   Genes: CRD1

14. dicarboxylate diiron protein, putative (Crd1), EC 1.14.13.81
   13(1)-Hydroxy-magnesium-protoporphyrin IX 13-monomethyl ester + NADPH + H+_c + Oxygen_c <-> 13(1)-Oxo-magnesium-protoporphyrin IX 13-monomethyl ester + NADP+ + 2 H2O_c  (cytosol)
   Genes: CRD1

15. dicarboxylate diiron protein, putative (Crd1), EC 1.14.13.81
   13(1)-Oxo-magnesium-protoporphyrin IX 13-monomethyl ester + NADPH + H+_c + Oxygen_c <-> Divinylprotochlorophyllide + NADP+ + 2 H2O_c  (cytosol)
   Genes: CRD1

16. protochlorophyllide reductase C, chloroplast / PCR C / NADPH-protochlorophyllide oxidoreductase C (PORC), EC 1.3.1.33
   Divinylprotochlorophyllide + NADPH + H+_c -> Divinyl chlorophyllide a + NADP+  (cytosol)

17. magnesium-protoporphyrin O-methyltransferase, putative / magnesium-protoporphyrin IX methyltransferase, putative, EC 2.1.1.11
   S-Adenosyl-L-methionine + Magnesium protoporphyrin -> S-Adenosyl-L-homocysteine + Magnesium protoporphyrin monomethyl ester  (cytosol)

18. urophorphyrin III methylase (gb|AAB92676.1), EC 2.1.1.107
   2 S-Adenosyl-L-methionine + Uroporphyrinogen III -> 2 S-Adenosyl-L-homocysteine + Precorrin 2  (cytosol)
   Genes: UPM1

19. uroporphyrinogen decarboxylase, putative / UPD, putative, EC 4.1.1.37
   Uroporphyrinogen III -> Coproporphyrinogen III + 4 CO2_c  (cytosol)

20. coproporphyrinogen III oxidase, putative / coproporphyrinogenase, putative / coprogen oxidase, putative, EC 1.3.3.3
   Coproporphyrinogen III + Oxygen_c -> Protoporphyrinogen IX + 2 CO2_c + 2 H2O_c  (cytosol)
   Genes: LIN2

21. protoporphyrinogen oxidase (PPOX), EC 1.3.3.4
   2 Protoporphyrinogen IX + 3 Oxygen_c -> 2 Protoporphyrin + 6 H2O_c  (cytosol)
   Genes: PPOX or HEMG2

22. ferrochelatase II, EC 4.99.1.1
   Protoporphyrin + Fe2+ -> Heme + 2 H+_c  (cytosol)
   Genes: FC1

23. COX10 (CYTOCHROME C OXIDASE 10); prenyltransferase, EC 2.5.1.-
   Heme -> Heme O  (cytosol)
   Genes: COX10

24. COX15 (CYTOCHROME C OXIDASE 15)  [SP:Q9FKT8_ARATH]
   Heme O -> Heme A  (cytosol)
   Genes: COX15

25. coproporphyrinogen oxidase - related, EC 1.3.99.22
   Coproporphyrinogen III + 2 S-Adenosyl-L-methionine -> Protoporphyrinogen IX + 2 CO2_c + 2 L-Methionine + 2 5'-Deoxyadenosine  (cytosol)
   Genes: AT5G63290